Citrate cycle (TCA cycle) in Tritonibacter mobilis F1926
Subsystem of KBase model GCF_000376545.2, a genome-scale metabolic model of Tritonibacter mobilis F1926. It holds 11 reactions and 11 genes.
The model file names no subsystems; reactions are grouped by the subsystem or pathway that their identifiers have in BiGG, VMH, KEGG or MetaCyc, so a group may be only a fragment of its pathway.

- NAD + L-Malate <=> NADH + Oxaloacetate + H+ in the cytosol. (S)-malate:NAD+ oxidoreductase (EC 1.1.1.299, 1.1.1.37), encoded by mdh [K529_RS20745]. KEGG R00342.
- H2O + Acetyl-CoA + Oxaloacetate => CoA + H+ + Citrate in the cytosol. acetyl-CoA:oxaloacetate C-acetyltransferase (thioester-hydrolysing) (EC 2.3.3.1, 2.3.3.16, 2.3.3.3), encoded by K529_RS13360 and gltA [K529_RS07720]. KEGG R00351.
- Citrate <=> H2O + cis-Aconitate in the cytosol. citrate hydro-lyase (cis-aconitate-forming) (EC 4.2.1.3, 4.2.1.4), encoded by K529_RS08250 or acnA [K529_RS08350]. KEGG R01325.
- Isocitrate <=> H2O + cis-Aconitate in the cytosol. isocitrate hydro-lyase (cis-aconitate-forming) (EC 4.2.1.3), encoded by K529_RS08250 or acnA [K529_RS08350]. KEGG R01900.
- ATP + CoA + Succinate <=> ADP + Phosphate + Succinyl-CoA in the cytosol. Succinate:CoA ligase (ADP-forming) (EC 6.2.1.5), encoded by sucD [K529_RS20715] and sucC [K529_RS20730]. KEGG R00405.
- Succinyl-CoA + Dihydrolipoamide <=> CoA + S-Succinyldihydrolipoamide in the cytosol. succinyl-CoA:enzyme N6-(dihydrolipoyl)lysine S-succinyltransferase (EC 2.3.1.61), encoded by odhB [K529_RS20705]. KEGG R02570.
- Lipoamide + 3-Carboxy-1-hydroxypropyl-ThPP <=> TPP + S-Succinyldihydrolipoamide in the cytosol. 3-Carboxy-1-hydroxypropyl-ThPP:lipoamde (EC 1.2.4.2), encoded by K529_RS20710. KEGG R03316.
- 2-Oxoglutarate + TPP + H+ => CO2 + 3-Carboxy-1-hydroxypropyl-ThPP in the cytosol. 2-Oxoglutarate:Thiamin diphosphate 2-oxidoreductase(decarboxylating (EC 1.2.4.2), encoded by K529_RS20710. KEGG R00621.
- L-Malate <=> H2O + Fumarate in the cytosol. (S)-malate hydro-lyase (fumarate-forming) (EC 4.2.1.2), encoded by fumC [K529_RS06310]. KEGG R01082.
- NADP + Isocitrate <=> NADPH + H+ + Oxalosuccinate in the cytosol. Isocitrate:NADP+ oxidoreductase (decarboxylating) (EC 1.1.1.42), encoded by K529_RS02160. KEGG R01899.
- H+ + Oxalosuccinate => CO2 + 2-Oxoglutarate in the cytosol. oxalosuccinate carboxy-lyase (2-oxoglutarate-forming) (EC 1.1.1.42, 4.1.1.-), encoded by K529_RS02160. KEGG R00268.

Genes: K529_RS02160, K529_RS20710, odhB, mdh, sucD, sucC, fumC, K529_RS08250, acnA, K529_RS13360, gltA